A KEGG organism pathway
Organism: Crassaminicella profunda (Prokaryotes > Bacteria > Clostridia > Crassaminicella) (part 5 of 6)
Projected from a reference pathway through KEGG orthologs, so not all of it need apply to this organism.

Further reactions:
L-erythro-4-Hydroxyglutamate <=> L-1-Pyrroline-3-hydroxy-5-carboxylate. L-1-Pyrroline-3-hydroxy-5-carboxylate + NAD+ + 2 H2O <=> L-erythro-4-Hydroxyglutamate + NADH + H+ (R04444, EC 1.2.1.88). Catalysed by 1-pyrroline-5-carboxylate dehydrogenase: pruA.
L-erythro-4-Hydroxyglutamate <=> L-1-Pyrroline-3-hydroxy-5-carboxylate. L-1-Pyrroline-3-hydroxy-5-carboxylate + NADP+ + 2 H2O <=> L-erythro-4-Hydroxyglutamate + NADPH + H+ (R04445, EC 1.2.1.88). Catalysed by 1-pyrroline-5-carboxylate dehydrogenase: pruA.
L-erythro-4-Hydroxyglutamate <=> L-4-Hydroxyglutamate semialdehyde. L-erythro-4-Hydroxyglutamate + NADH + H+ <=> L-4-Hydroxyglutamate semialdehyde + NAD+ + H2O (R05051, EC 1.2.1.88). Catalysed by 1-pyrroline-5-carboxylate dehydrogenase: pruA.
Pyridoxine <=> Pyridoxine phosphate. ATP + Pyridoxine <=> ADP + Pyridoxine phosphate (R01909, EC 2.7.1.35). Catalysed by pyridoxine kinase: K7H06_17905.
Pyridoxine <=> Pyridoxine phosphate. Pyridoxine + Orthophosphate <=> Pyridoxine phosphate + H2O (R01911, EC 3.1.3.74). Catalysed by sugar-phosphatase / pyridoxal phosphatase: K7H06_19810.
Glycine <=> L-2-Amino-3-oxobutanoic acid. Acetyl-CoA + Glycine <=> CoA + L-2-Amino-3-oxobutanoic acid (R00371, EC 2.3.1.29). Catalysed by glycine C-acetyltransferase: K7H06_20945.
Glycine <=> L-Threonine. L-Threonine <=> Glycine + Acetaldehyde (R00751, EC 4.1.2.48). Catalysed by threonine aldolase: ltaE (K7H06_04175), K7H06_12420.
Ammonia <=> Hydroxylamine. Ammonia + NAD+ + H2O <=> Hydroxylamine + NADH + H+ (R00143, EC 1.7.99.1). Catalysed by hydroxylamine reductase: hcp (K7H06_12980), hcp (K7H06_13075).
Ammonia <=> Carbamoyl phosphate. ATP + Ammonia + HCO3- <=> ADP + Carbamoyl phosphate + H2O (R00150, EC 2.7.2.2). Catalysed by carbamate kinase: arcC (K7H06_21095).
L-Aspartate <=> D-Aspartate (R00491, EC 5.1.1.13). Catalysed by aspartate racemase: K7H06_04965.
Acetaldehyde <=> Phosphonoacetaldehyde. Phosphonoacetaldehyde + H2O <=> Acetaldehyde + Orthophosphate (R00747, EC 3.11.1.1). Catalysed by phosphonoacetaldehyde hydrolase: K7H06_03550.
(S)-Lactate <=> (R)-Lactate (R01450, EC 5.1.2.1). Catalysed by lactate racemase: larA (K7H06_04190), larA (K7H06_04215), larA (K7H06_04260), larA (K7H06_11790).
Pyruvate <=> Acetyl-CoA. Acetyl-CoA + Formate <=> CoA + Pyruvate (R00212, EC 2.3.1.54). Catalysed by formate C-acetyltransferase: pflB (K7H06_10245).
Pyruvate <=> L-Cysteine. L-Cysteine + H2O <=> Hydrogen sulfide + Pyruvate + Ammonia (R00782, EC 4.4.1.13). Catalysed by cysteine-S-conjugate beta-lyase: K7H06_02485, K7H06_04540, K7H06_15615.
L-Cystine <=> Thiocysteine. L-Cystine + H2O <=> Pyruvate + Ammonia + Thiocysteine (R02408, EC 4.4.1.13). Catalysed by cysteine-S-conjugate beta-lyase: K7H06_02485, K7H06_04540, K7H06_15615.
L-Cysteate <=> 3-Sulfopyruvate. L-Cysteate + 2-Oxoglutarate <=> 3-Sulfopyruvate + L-Glutamate (R02433, EC 2.6.1.1). Catalysed by aspartate aminotransferase: K7H06_00630, K7H06_01290, K7H06_10725; aspartate aminotransferase: K7H06_02560.
D-Alanine <=> D-Alanyl-D-alanine. ATP + 2 D-Alanine <=> ADP + Orthophosphate + D-Alanyl-D-alanine (R01150, EC 6.3.2.4). Catalysed by D-alanine-D-alanine ligase: K7H06_00005.
D-Cysteine <=> Pyruvate. D-Cysteine + H2O <=> Hydrogen sulfide + Ammonia + Pyruvate (R01874, EC 4.4.1.15). Catalysed by D-cysteine desulfhydrase: K7H06_04550, K7H06_04570.
3-Sulfinylpyruvate <=> 3-Sulfino-L-alanine. 3-Sulfino-L-alanine + 2-Oxoglutarate <=> 3-Sulfinylpyruvate + L-Glutamate (R02619, EC 2.6.1.1). Catalysed by aspartate aminotransferase: K7H06_00630, K7H06_01290, K7H06_10725; aspartate aminotransferase: K7H06_02560.
L-Cysteine + [Enzyme]-cysteine <=> [Enzyme]-S-sulfanylcysteine. [Enzyme]-cysteine + L-Cysteine <=> [Enzyme]-S-sulfanylcysteine + L-Alanine (R07460, EC 2.8.1.7). Catalysed by cysteine desulfurase: K7H06_05380, nifS (K7H06_08885).
Pyruvate <=> (R)-Lactate. (R)-Lactate + 2 NAD+ + 2 Reduced ferredoxin <=> Pyruvate + 2 NADH + 2 Oxidized ferredoxin (R13049, EC 1.1.1.436). Catalysed by lactate dehydrogenase (NAD+,ferredoxin) subunit LctD: K7H06_11775; lactate dehydrogenase (NAD+,ferredoxin) subunit LctC: K7H06_11780; lactate dehydrogenase (NAD+,ferredoxin) subunit LctB: K7H06_11785.
Pyruvate <=> (S)-Lactate. (S)-Lactate + 2 NAD+ + 2 Reduced ferredoxin <=> Pyruvate + 2 NADH + 2 Oxidized ferredoxin (R13050, EC 1.1.1.436). Catalysed by lactate dehydrogenase (NAD+,ferredoxin) subunit LctD: K7H06_11775; lactate dehydrogenase (NAD+,ferredoxin) subunit LctC: K7H06_11780; lactate dehydrogenase (NAD+,ferredoxin) subunit LctB: K7H06_11785.
Mercaptopyruvate <=> L-Cysteine. L-Cysteine + 2-Oxoglutarate <=> Mercaptopyruvate + Glutamate (R00896, EC 2.6.1.1). Catalysed by aspartate aminotransferase: K7H06_00630, K7H06_01290, K7H06_10725; aspartate aminotransferase: K7H06_02560.
Phosphoenolpyruvate <=> Pyruvate. Nucleoside triphosphate + Pyruvate <=> NDP + Phosphoenolpyruvate (R02320, EC 2.7.1.40). Catalysed by pyruvate kinase: pyk.
Oxaloacetate <=> L-Aspartate. L-Aspartate + H2O + Oxygen <=> Oxaloacetate + Ammonia + Hydrogen peroxide (R00357, EC 1.4.3.16). Catalysed by L-aspartate oxidase: nadB.
Oxaloacetate <=> Pyruvate. Oxaloacetate + 2 Sodium cation <=> Pyruvate + CO2 + 2 Sodium cation (R12212, EC 7.2.4.2). Catalysed by oxaloacetate decarboxylase (Na+ extruding) subunit alpha: K7H06_01285; carboxybiotin decarboxylase: K7H06_16995.
L-Threonine <=> L-Threonine O-3-phosphate. L-Threonine + ATP <=> L-Threonine O-3-phosphate + ADP (R06531, EC 2.7.1.177). Catalysed by L-threonine kinase: K7H06_10805.
Glyoxylate <=> Glycolate. Glycolate + NAD+ <=> Glyoxylate + NADH + H+ (R00717, EC 1.1.1.29). Catalysed by glycerate dehydrogenase: K7H06_15825.
D-Glutamate <=> D-Glutamine. D-Glutamine + H2O <=> D-Glutamate + Ammonia (R01579, EC 3.5.1.2). Catalysed by glutaminase: glsA.
5'-Methylthioadenosine <=> 5'-S-Methyl-5'-thioinosine. 5'-Methylthioadenosine + H2O <=> 5'-S-Methyl-5'-thioinosine + Ammonia (R09660, EC 3.5.4.31). Catalysed by 5-methylthioadenosine/S-adenosylhomocysteine deaminase: K7H06_10325, K7H06_19800.
4-Hydroxybutanoic acid <=> Succinate semialdehyde. 4-Hydroxybutanoic acid + NAD+ <=> Succinate semialdehyde + NADH + H+ (R01644, EC 1.1.1.61). Catalysed by 4-hydroxybutyrate dehydrogenase: K7H06_04710.
2-Methylpropanoyl-CoA <=> 2-Methylprop-2-enoyl-CoA. 2-Methylpropanoyl-CoA + Acceptor <=> 2-Methylprop-2-enoyl-CoA + Reduced acceptor (R02661, EC 1.3.8.1, 1.3.8.7). Catalysed by butyryl-CoA dehydrogenase: K7H06_14535; acyl-CoA dehydrogenase: K7H06_13170.
(S)-Methylmalonate semialdehyde <=> L-3-Aminoisobutanoate. L-3-Aminoisobutanoate + 2-Oxoglutarate <=> (S)-Methylmalonate semialdehyde + L-Glutamate (R04188, EC 2.6.1.22). Catalysed by 4-aminobutyrate aminotransferase / (S)-3-amino-2-methylpropionate transaminase / 5-aminovalerate transaminase: gabT.
2-Phenylacetamide <=> Phenylacetic acid. 2-Phenylacetamide + H2O <=> Phenylacetic acid + Ammonia (R02540, EC 3.5.1.4). Catalysed by amidase: K7H06_03990.
Glycerone phosphate <=> Methylglyoxal. Glycerone phosphate <=> Methylglyoxal + Orthophosphate (R01016, EC 4.2.3.3). Catalysed by methylglyoxal synthase: mgsA (K7H06_06730).
2-Deoxy-5-keto-D-gluconic acid 6-phosphate <=> 2-Deoxy-5-keto-D-gluconic acid. 2-Deoxy-5-keto-D-gluconic acid + ATP <=> 2-Deoxy-5-keto-D-gluconic acid 6-phosphate + ADP (R05661, EC 2.7.1.92). Catalysed by 5-dehydro-2-deoxygluconokinase: iolC (K7H06_01030), iolC (K7H06_03300).
GTP <=> Guanosine 3'-diphosphate 5'-triphosphate. ATP + GTP <=> AMP + Guanosine 3'-diphosphate 5'-triphosphate (R00429, EC 2.7.6.5). Catalysed by GTP diphosphokinase / guanosine-3',5'-bis(diphosphate) 3'-diphosphatase: K7H06_09065; GTP pyrophosphokinase: K7H06_00570, K7H06_11830, K7H06_18275.
Guanosine 3'-diphosphate 5'-triphosphate <=> Guanosine 3',5'-bis(diphosphate). Guanosine 3'-diphosphate 5'-triphosphate + H2O <=> Guanosine 3',5'-bis(diphosphate) + Orthophosphate (R03409, EC 3.6.1.11, 3.6.1.40). Catalysed by exopolyphosphatase / guanosine-5'-triphosphate,3'-diphosphate pyrophosphatase: K7H06_17095.
Guanosine 3',5'-bis(diphosphate) <=> GDP. Guanosine 3',5'-bis(diphosphate) + H2O <=> GDP + Diphosphate (R00336, EC 3.1.7.2). Catalysed by GTP diphosphokinase / guanosine-3',5'-bis(diphosphate) 3'-diphosphatase: K7H06_09065.
GDP <=> GTP. GTP + Pyruvate <=> GDP + Phosphoenolpyruvate (R00430, EC 2.7.1.40). Catalysed by pyruvate kinase: pyk.
GTP <=> 3',5'-Cyclic GMP. GTP <=> 3',5'-Cyclic GMP + Diphosphate (R00434, EC 4.6.1.1). Catalysed by adenylate cyclase: K7H06_15675.
Guanine <=> GMP. GMP + Diphosphate <=> Guanine + 5-Phospho-alpha-D-ribose 1-diphosphate (R01229, EC 2.4.2.22, 2.4.2.8). Catalysed by hypoxanthine phosphoribosyltransferase: hpt (K7H06_04525), hpt (K7H06_09965); xanthine phosphoribosyltransferase: K7H06_17420.
Xanthine <=> Xanthosine 5'-phosphate. Xanthosine 5'-phosphate + Diphosphate <=> Xanthine + 5-Phospho-alpha-D-ribose 1-diphosphate (R02142, EC 2.4.2.22, 2.4.2.8). Catalysed by hypoxanthine phosphoribosyltransferase: hpt; xanthine phosphoribosyltransferase: K7H06_17420.
Xanthosine 5'-phosphate <=> Xanthosine. Xanthosine 5'-phosphate + H2O <=> Xanthosine + Orthophosphate (R02719, EC 3.1.3.5). Catalysed by 5'/3'-nucleotidase: surE; 5'-nucleotidase / UDP-sugar diphosphatase: K7H06_16155.
Xanthosine <=> Xanthine. Xanthosine + Orthophosphate <=> Xanthine + alpha-D-Ribose 1-phosphate (R02297, EC 2.4.2.1). Catalysed by purine-nucleoside phosphorylase: K7H06_10320; purine-nucleoside phosphorylase: deoD; purine/pyrimidine-nucleoside phosphorylase: K7H06_19495.
dGTP <=> dGMP. dGTP + H2O <=> dGMP + Diphosphate (R01855, EC 3.6.1.-). Catalysed by XTP/dITP diphosphohydrolase: K7H06_13490.
dGTP <=> Deoxyguanosine. dGTP + H2O <=> Deoxyguanosine + Triphosphate (R01856, EC 3.1.5.1). Catalysed by dGTPase: K7H06_06495.
Deoxyguanosine <=> dGMP. dGMP + H2O <=> Deoxyguanosine + Orthophosphate (R01968, EC 3.1.3.5). Catalysed by 5'/3'-nucleotidase: surE; 5'-nucleotidase / UDP-sugar diphosphatase: K7H06_16155.
Deoxyguanosine <=> Guanine. Deoxyguanosine + Orthophosphate <=> Guanine + 2-Deoxy-D-ribose 1-phosphate (R01969, EC 2.4.2.1). Catalysed by purine-nucleoside phosphorylase: K7H06_10320; purine-nucleoside phosphorylase: deoD.
GTP <=> dGTP. GTP + Formate <=> dGTP + CO2 + H2O (R11633, EC 1.1.98.6). Catalysed by ribonucleoside-triphosphate reductase (formate): K7H06_17390.
Tetrahydrofolate <=> Folinic acid. Folinic acid + L-Glutamate <=> Tetrahydrofolate + N-Formyl-L-glutamate (R03189, EC 2.1.2.5). Catalysed by glutamate formiminotransferase / 5-formyltetrahydrofolate cyclo-ligase: ftcD.
Folinic acid <=> 5,10-Methenyltetrahydrofolate. ATP + Folinic acid + H+ <=> ADP + Orthophosphate + 5,10-Methenyltetrahydrofolate (R02301, EC 6.3.3.2). Catalysed by glutamate formiminotransferase / 5-formyltetrahydrofolate cyclo-ligase: ftcD; 5-formyltetrahydrofolate cyclo-ligase: K7H06_01865.
Tetrahydrofolate <=> 10-Formyltetrahydrofolate. L-Methionyl-tRNA + 10-Formyltetrahydrofolate <=> Tetrahydrofolate + N-Formylmethionyl-tRNA (R03940, EC 2.1.2.9). Catalysed by methionyl-tRNA formyltransferase: fmt (K7H06_09475).
Tetrahydrofolate <=> 5,10-Methenyltetrahydrofolate. 5'-Phosphoribosylglycinamide + 5,10-Methenyltetrahydrofolate + H2O <=> 5'-Phosphoribosyl-N-formylglycinamide + Tetrahydrofolate (R04326, EC 2.1.2.2). Catalysed by phosphoribosylglycinamide formyltransferase 1: purN.
L-Methionine <=> Methanethiol. O-Acetyl-L-homoserine + Methanethiol <=> L-Methionine + Acetate (R00651, EC 2.5.1.49). Catalysed by O-acetylhomoserine (thiol)-lyase: K7H06_04045.
P1,P4-Bis(5'-adenosyl)tetraphosphate <=> ADP. P1,P4-Bis(5'-adenosyl)tetraphosphate + H2O <=> 2 ADP (R00125, EC 3.6.1.41). Catalysed by bis(5'-nucleosyl)-tetraphosphatase (symmetrical): yqeK (K7H06_09240).
Adenosine <=> Adenine. Adenosine + Orthophosphate <=> Adenine + alpha-D-Ribose 1-phosphate (R01561, EC 2.4.2.1). Catalysed by purine-nucleoside phosphorylase: K7H06_10320; purine-nucleoside phosphorylase: deoD; purine-nucleoside/S-methyl-5'-thioadenosine phosphorylase / adenosine deaminase: pgeF; purine/pyrimidine-nucleoside phosphorylase: K7H06_19495.
AMP <=> Adenine. AMP + Diphosphate <=> Adenine + 5-Phospho-alpha-D-ribose 1-diphosphate (R00190, EC 2.4.2.7). Catalysed by adenine phosphoribosyltransferase: K7H06_09070.
ATP <=> 3',5'-Cyclic AMP. ATP <=> 3',5'-Cyclic AMP + Diphosphate (R00089, EC 4.6.1.1). Catalysed by adenylate cyclase: K7H06_15675.
dATP <=> dADP. dATP + Pyruvate <=> dADP + Phosphoenolpyruvate (R01138, EC 2.7.1.40). Catalysed by pyruvate kinase: pyk.
dADP <=> dAMP. ATP + dAMP <=> ADP + dADP (R01547, EC 2.7.4.3). Catalysed by adenylate kinase: K7H06_16425.
dAMP <=> Deoxyadenosine. dAMP + H2O <=> Deoxyadenosine + Orthophosphate (R02088, EC 3.1.3.5). Catalysed by 5'/3'-nucleotidase: surE; 5'-nucleotidase / UDP-sugar diphosphatase: K7H06_16155.
Deoxyadenosine <=> Adenine. Deoxyadenosine + Orthophosphate <=> Adenine + 2-Deoxy-D-ribose 1-phosphate (R02557, EC 2.4.2.1). Catalysed by purine-nucleoside phosphorylase: K7H06_10320; purine-nucleoside phosphorylase: deoD.
ATP <=> dATP. ATP + Formate <=> dATP + CO2 + H2O (R11634, EC 1.1.98.6). Catalysed by ribonucleoside-triphosphate reductase (formate): K7H06_17390.
Cob(I)yrinate a,c diamide <=> Adenosyl cobyrinate a,c diamide. Cob(I)yrinate a,c diamide + ATP <=> Adenosyl cobyrinate a,c diamide + Triphosphate (R05220, EC 2.5.1.17). Catalysed by cob(I)alamin adenosyltransferase: cobO.
1-(5'-Phosphoribosyl)-5-amino-4-imidazolecarboxamide <=> 5-Amino-4-imidazolecarboxyamide. 1-(5'-Phosphoribosyl)-5-amino-4-imidazolecarboxamide + Diphosphate <=> 5-Amino-4-imidazolecarboxyamide + 5-Phospho-alpha-D-ribose 1-diphosphate (R04378, EC 2.4.2.7). Catalysed by adenine phosphoribosyltransferase: K7H06_09070.
Hypoxanthine <=> Adenine. Adenine + H2O <=> Hypoxanthine + Ammonia (R01244, EC 3.5.4.2). Catalysed by adenine deaminase: ade (K7H06_03445), K7H06_19795.
Hypoxanthine <=> Deoxyinosine. Deoxyinosine + Orthophosphate <=> Hypoxanthine + 2-Deoxy-D-ribose 1-phosphate (R02748, EC 2.4.2.1). Catalysed by purine-nucleoside phosphorylase: K7H06_10320; purine-nucleoside phosphorylase: deoD.
IMP <=> Hypoxanthine. IMP + Diphosphate <=> Hypoxanthine + 5-Phospho-alpha-D-ribose 1-diphosphate (R01132, EC 2.4.2.8). Catalysed by hypoxanthine phosphoribosyltransferase: hpt.
Dimethylallyl diphosphate <=> tRNA containing 6-isopentenyladenosine. Dimethylallyl diphosphate + tRNA adenine <=> Diphosphate + tRNA containing 6-isopentenyladenosine (R01122, EC 2.5.1.75). Catalysed by tRNA dimethylallyltransferase: miaA (K7H06_08300).
2-Oxobutanoate <=> Propanoyl-CoA. 2-Oxobutanoate + CoA <=> Propanoyl-CoA + Formate (R06987, EC 2.3.1.54). Catalysed by formate C-acetyltransferase: pflB.
alpha-D-Glucose <=> D-Fructose (R00878, EC 5.3.1.5). Catalysed by xylose isomerase: xylA (K7H06_15635).
D-Fructose 1-phosphate <=> Glycerone phosphate. D-Fructose 1-phosphate <=> Glycerone phosphate + D-Glyceraldehyde (R02568, EC 4.1.2.13). Catalysed by fructose-bisphosphate aldolase, class II: K7H06_01035, K7H06_01070, K7H06_01995, K7H06_02090, K7H06_03310, fba.
D-Fructose 1-phosphate <=> D-Fructose 1,6-bisphosphate. ATP + D-Fructose 1-phosphate <=> ADP + D-Fructose 1,6-bisphosphate (R13203, EC 2.7.1.56). Catalysed by 1-phosphofructokinase: pfkB (K7H06_05635).
D-Fructose <=> D-Fructose 1-phosphate. Protein N(pi)-phospho-L-histidine + D-Fructose <=> Protein histidine + D-Fructose 1-phosphate (R03232, EC 2.7.1.202). Catalysed by fructose PTS system EIIA component: K7H06_02100.
alpha-D-Glucose <=> beta-D-Glucose (R01602, EC 5.1.3.3). Catalysed by aldose 1-epimerase: K7H06_15610.
beta-D-Glucose <=> beta-D-Glucose 6-phosphate. ATP + beta-D-Glucose <=> ADP + beta-D-Glucose 6-phosphate (R01600, EC 2.7.1.2). Catalysed by glucokinase: K7H06_01140, K7H06_10435.
alpha-D-Glucose 6-phosphate <=> alpha-D-Glucose. Protein N(pi)-phospho-L-histidine + D-Glucose <=> Protein histidine + alpha-D-Glucose 6-phosphate (R02738, EC 2.7.1.199). Catalysed by sugar PTS system EIIA component: K7H06_05785.
CTP <=> CMP. CTP + H2O <=> CMP + Diphosphate (R00515, EC 3.6.1.-). Catalysed by nucleoside triphosphate pyrophosphatase: K7H06_06680.
CMP <=> Cytidine. CMP + H2O <=> Cytidine + Orthophosphate (R00511, EC 3.1.3.5). Catalysed by 5'/3'-nucleotidase: surE; 5'-nucleotidase / UDP-sugar diphosphatase: K7H06_16155.
Cytidine <=> Uridine. Cytidine + H2O <=> Uridine + Ammonia (R01878, EC 3.5.4.5). Catalysed by cytidine deaminase: K7H06_06450, K7H06_15225.
Uracil <=> Pseudouridine 5'-phosphate. Uracil + D-Ribose 5-phosphate <=> Pseudouridine 5'-phosphate + H2O (R01055, EC 4.2.1.70). Catalysed by pseudouridylate synthase: K7H06_01615.
Cytidine <=> Cytosine. Cytidine + Orthophosphate <=> Cytosine + alpha-D-Ribose 1-phosphate (R02296, EC 2.4.2.2). Catalysed by pyrimidine-nucleoside phosphorylase: K7H06_05610; purine/pyrimidine-nucleoside phosphorylase: K7H06_19495.
CMP <=> Cytidine. ATP + Cytidine <=> ADP + CMP (R00513, EC 2.7.1.48). Catalysed by uridine kinase: udk (K7H06_08800), K7H06_11195.
CMP <=> Cytidine. UTP + Cytidine <=> UDP + CMP (R00516). Catalysed by uridine kinase: udk, K7H06_11195.
CMP <=> Cytidine. GTP + Cytidine <=> GDP + CMP (R00517, EC 2.7.1.48). Catalysed by uridine kinase: udk, K7H06_11195.
CMP <=> Cytidine. dATP + Cytidine <=> dADP + CMP (R01548). Catalysed by uridine kinase: udk, K7H06_11195.
CMP <=> Cytidine. dGTP + Cytidine <=> dGDP + CMP (R02091). Catalysed by uridine kinase: udk, K7H06_11195.
CMP <=> Cytidine. dCTP + Cytidine <=> dCDP + CMP (R02371). Catalysed by uridine kinase: udk, K7H06_11195.
CMP <=> Cytidine. dUTP + Cytidine <=> dUDP + CMP (R02372). Catalysed by uridine kinase: udk, K7H06_11195.
CDP <=> CMP. ATP + CMP <=> ADP + CDP (R00512, EC 2.7.4.25). Catalysed by CMP/dCMP kinase: cmk (K7H06_08215).
dUDP <=> dUMP. ATP + dUMP <=> ADP + dUDP (R02098, EC 2.7.4.9). Catalysed by dTMP kinase: K7H06_20325.
dUMP <=> dCMP. dCMP + H2O <=> dUMP + Ammonia (R01663, EC 3.5.4.12). Catalysed by dCMP deaminase: K7H06_00225.
dUTP <=> UTP. UTP + Formate <=> dUTP + CO2 + H2O (R11635, EC 1.1.98.6). Catalysed by ribonucleoside-triphosphate reductase (formate): K7H06_17390.
CTP <=> dCTP. CTP + Formate <=> dCTP + CO2 + H2O (R11636, EC 1.1.98.6). Catalysed by ribonucleoside-triphosphate reductase (formate): K7H06_17390.
L-Lysine <=> (3S)-3,6-Diaminohexanoate (R00461, EC 5.4.3.2). Catalysed by lysine 2,3-aminomutase: ablA (K7H06_00030).
(3S)-3,6-Diaminohexanoate <=> (3S,5S)-3,5-Diaminohexanoate (R03275, EC 5.4.3.3). Catalysed by beta-lysine 5,6-aminomutase alpha subunit: K7H06_00045; beta-lysine 5,6-aminomutase beta subunit: K7H06_00050.
(3S,5S)-3,5-Diaminohexanoate <=> (S)-5-Amino-3-oxohexanoic acid. (3S,5S)-3,5-Diaminohexanoate + H2O + NAD+ <=> (S)-5-Amino-3-oxohexanoic acid + Ammonia + NADH + H+ (R03349, EC 1.4.1.11). Catalysed by L-erythro-3,5-diaminohexanoate dehydrogenase: K7H06_00025.
(S)-5-Amino-3-oxohexanoic acid <=> L-3-Aminobutyryl-CoA. (S)-5-Amino-3-oxohexanoic acid + Acetyl-CoA <=> L-3-Aminobutyryl-CoA + Acetoacetate (R10564, EC 2.3.1.247). Catalysed by 3-keto-5-aminohexanoate cleavage enzyme: K7H06_00150, K7H06_00255.
L-3-Aminobutyryl-CoA <=> Crotonoyl-CoA. L-3-Aminobutyryl-CoA <=> Crotonoyl-CoA + Ammonia (R03030, EC 4.3.1.14). Catalysed by 3-aminobutyryl-CoA ammonia-lyase: K7H06_00145.
5-Aminopentanoate <=> D-Proline (R02825, EC 1.4.1.12). Catalysed by 2,4-diaminopentanoate dehydrogenase: K7H06_09005.
Glutaconyl-1-CoA <=> Crotonoyl-CoA. Glutaconyl-1-CoA <=> Crotonoyl-CoA + CO2 (R03028, EC 1.3.8.6, 7.2.4.5). Catalysed by carboxybiotin decarboxylase: K7H06_16995.
D-Lysine <=> (2R,5S)-2,5-Diaminohexanoate (R02852, EC 5.4.3.3). Catalysed by beta-lysine 5,6-aminomutase alpha subunit: K7H06_00045; beta-lysine 5,6-aminomutase beta subunit: K7H06_00050.
(2R,5S)-2,5-Diaminohexanoate <=> 2-Amino-5-oxohexanoate. (2R,5S)-2,5-Diaminohexanoate + H2O + NAD+ <=> 2-Amino-5-oxohexanoate + Ammonia + NADH + H+ (R04687, EC 1.4.1.12). Catalysed by 2,4-diaminopentanoate dehydrogenase: K7H06_09005.
(2R,5S)-2,5-Diaminohexanoate <=> 2-Amino-5-oxohexanoate. (2R,5S)-2,5-Diaminohexanoate + H2O + NADP+ <=> 2-Amino-5-oxohexanoate + Ammonia + NADPH + H+ (R04688, EC 1.4.1.12). Catalysed by 2,4-diaminopentanoate dehydrogenase: K7H06_09005.
D-Serine <=> Pyruvate. D-Serine <=> Pyruvate + Ammonia (R00221, EC 4.3.1.18). Catalysed by D-serine dehydratase: K7H06_05495.
L-Serine <=> Dehydroalanine. L-Serine <=> Dehydroalanine + H2O (R00590, EC 4.3.1.17). Catalysed by L-serine dehydratase: sdaAA, sdaAB.
L-Serine <=> 5,10-Methylenetetrahydromethanopterin. L-Serine + 5,6,7,8-Tetrahydromethanopterin <=> 5,10-Methylenetetrahydromethanopterin + Glycine + H2O (R09099, EC 2.1.2.1). Catalysed by glycine hydroxymethyltransferase: K7H06_09015.
Chitobiose <=> N-Acetyl-D-glucosamine. Chitobiose + H2O <=> 2 N-Acetyl-D-glucosamine (R00022, EC 3.2.1.52). Catalysed by beta-N-acetylhexosaminidase: nagZ (K7H06_16875).
Uroporphyrinogen I <=> Coproporphyrinogen I. Uroporphyrinogen I <=> Coproporphyrinogen I + 4 CO2 (R04972, EC 4.1.1.37). Catalysed by uroporphyrinogen decarboxylase: K7H06_18220.
Protoporphyrin <=> Magnesium protoporphyrin. ATP + Protoporphyrin + Magnesium cation + H2O <=> ADP + Orthophosphate + Magnesium protoporphyrin + 2 H+ (R03877, EC 6.6.1.1). Catalysed by magnesium chelatase subunit H: K7H06_02255; magnesium chelatase subunit D: K7H06_02265; magnesium chelatase subunit I: K7H06_02260.
Hydroxyproline <=> L-1-Pyrroline-3-hydroxy-5-carboxylate. Hydroxyproline + NAD+ <=> L-1-Pyrroline-3-hydroxy-5-carboxylate + NADH + H+ (R03291, EC 1.5.1.2). Catalysed by pyrroline-5-carboxylate reductase: proC.
Hydroxyproline <=> L-1-Pyrroline-3-hydroxy-5-carboxylate. Hydroxyproline + NADP+ <=> L-1-Pyrroline-3-hydroxy-5-carboxylate + NADPH + H+ (R03293, EC 1.5.1.2). Catalysed by pyrroline-5-carboxylate reductase: proC.
Hydroxyproline <=> (S)-1-Pyrroline-5-carboxylate. Hydroxyproline <=> (S)-1-Pyrroline-5-carboxylate + H2O (R11819, EC 4.2.1.172). Catalysed by trans-4-hydroxy-L-proline dehydratase: K7H06_19485.
L-Proline <=> D-Proline (R01255, EC 5.1.1.4). Catalysed by proline racemase: K7H06_11760.
alpha-D-Ribose 1-phosphate <=> D-Ribose 5-phosphate (R01057, EC 5.4.2.2, 5.4.2.7). Catalysed by phosphoglucomutase: K7H06_00565, K7H06_01170; phosphopentomutase: K7H06_10315.
UMP <=> UTP. UTP + H2O <=> UMP + Diphosphate (R00662, EC 3.6.1.-). Catalysed by nucleoside triphosphate pyrophosphatase: K7H06_06680.
UMP <=> Uridine. UMP + H2O <=> Uridine + Orthophosphate (R00963, EC 3.1.3.5). Catalysed by 5'/3'-nucleotidase: surE; 5'-nucleotidase / UDP-sugar diphosphatase: K7H06_16155.
UMP <=> Uracil. UMP + Diphosphate <=> Uracil + 5-Phospho-alpha-D-ribose 1-diphosphate (R00966, EC 2.4.2.9). Catalysed by uracil phosphoribosyltransferase: upp (K7H06_00220); pyrimidine operon attenuation protein / uracil phosphoribosyltransferase: pyrR (K7H06_09520).
UMP <=> Uridine. UTP + Uridine <=> UDP + UMP (R00967). Catalysed by uridine kinase: udk, K7H06_11195.
UMP <=> Uridine. GTP + Uridine <=> GDP + UMP (R00968, EC 2.7.1.48). Catalysed by uridine kinase: udk, K7H06_11195.
UMP <=> Uridine. ITP + Uridine <=> IDP + UMP (R00970). Catalysed by uridine kinase: udk, K7H06_11195.
UMP <=> Uridine. dGTP + Uridine <=> dGDP + UMP (R01880). Catalysed by uridine kinase: udk, K7H06_11195.
UMP <=> Uridine. dTTP + Uridine <=> dTDP + UMP (R02097). Catalysed by uridine kinase: udk, K7H06_11195.
UMP <=> Uridine. dCTP + Uridine <=> dCDP + UMP (R02327). Catalysed by uridine kinase: udk, K7H06_11195.
UMP <=> Uridine. dUTP + Uridine <=> dUDP + UMP (R02332). Catalysed by uridine kinase: udk, K7H06_11195.
Thiamin diphosphate <=> Thiamin monophosphate. Thiamin diphosphate + H2O <=> Thiamin monophosphate + Orthophosphate (R00615, EC 3.6.1.-). Catalysed by ribosome biogenesis GTPase / thiamine phosphate phosphatase: rsgA.
Thiamin diphosphate <=> Thiamin triphosphate. Thiamin diphosphate + ADP <=> Thiamin triphosphate + AMP (R11319, EC 2.7.4.3). Catalysed by adenylate kinase: K7H06_16425.
myo-Inositol <=> 2,4,6/3,5-Pentahydroxycyclohexanone. myo-Inositol + NAD+ <=> 2,4,6/3,5-Pentahydroxycyclohexanone + NADH + H+ (R01183, EC 1.1.1.18). Catalysed by myo-inositol 2-dehydrogenase / D-chiro-inositol 1-dehydrogenase: K7H06_01065, iolG (K7H06_03280), iolG (K7H06_03330), iolG (K7H06_11095).
2,4,6/3,5-Pentahydroxycyclohexanone <=> 3D-3,5/4-Trihydroxycyclohexane-1,2-dione. 2,4,6/3,5-Pentahydroxycyclohexanone <=> 3D-3,5/4-Trihydroxycyclohexane-1,2-dione + H2O (R02782, EC 4.2.1.44). Catalysed by inosose dehydratase: K7H06_00995, iolE (K7H06_01025), iolE (K7H06_03325).
3D-3,5/4-Trihydroxycyclohexane-1,2-dione <=> 5-Deoxy-D-glucuronate. 3D-3,5/4-Trihydroxycyclohexane-1,2-dione + H2O <=> 5-Deoxy-D-glucuronate (R08603, EC 3.7.1.22). Catalysed by 3D-(3,5/4)-trihydroxycyclohexane-1,2-dione acylhydrolase (decyclizing): iolD (K7H06_01020), iolD (K7H06_03320).
5-Deoxy-D-glucuronate <=> 2-Deoxy-5-keto-D-gluconic acid (R08503, EC 5.3.1.30). Catalysed by 5-deoxy-glucuronate isomerase: K7H06_01015, K7H06_03315, K7H06_16765.
Menaquinone <=> Menaquinol. Menaquinone + H+ + NADH <=> Menaquinol + NAD+ (R02964, EC 1.6.5.2). Catalysed by NAD(P)H dehydrogenase (quinone): K7H06_11105, K7H06_13790.
meso-2,6-Diaminoheptanedioate <=> UDP-N-acetylmuramoyl-L-alanyl-gamma-D-glutamyl-meso-2,6-diaminopimelate. ATP + UDP-N-acetylmuramoyl-L-alanyl-D-glutamate + meso-2,6-Diaminoheptanedioate <=> ADP + Orthophosphate + UDP-N-acetylmuramoyl-L-alanyl-gamma-D-glutamyl-meso-2,6-diaminopimelate (R02788, EC 6.3.2.13). Catalysed by UDP-N-acetylmuramoyl-L-alanyl-D-glutamate--2,6-diaminopimelate ligase: K7H06_04495, K7H06_09815.
UDP-N-acetylmuramoyl-L-alanyl-gamma-D-glutamyl-meso-2,6-diaminopimelate <=> UDP-N-acetylmuramoyl-L-alanyl-D-glutamyl-6-carboxy-L-lysyl-D-alanyl-D-alanine. ATP + UDP-N-acetylmuramoyl-L-alanyl-gamma-D-glutamyl-meso-2,6-diaminopimelate + D-Alanyl-D-alanine <=> ADP + Orthophosphate + UDP-N-acetylmuramoyl-L-alanyl-D-glutamyl-6-carboxy-L-lysyl-D-alanyl-D-alanine (R04617, EC 6.3.2.10). Catalysed by UDP-N-acetylmuramoyl-tripeptide--D-alanyl-D-alanine ligase: K7H06_09810.
UDP-N-acetylmuramoyl-L-alanyl-D-glutamyl-6-carboxy-L-lysyl-D-alanyl-D-alanine <=> Undecaprenyl-diphospho-N-acetylmuramoyl-L-alanyl-D-glutamyl-meso-2,6-diaminopimeloyl-D-alanyl-D-alanine. UDP-N-acetylmuramoyl-L-alanyl-D-glutamyl-6-carboxy-L-lysyl-D-alanyl-D-alanine + di-trans,poly-cis-Undecaprenyl phosphate <=> UMP + Undecaprenyl-diphospho-N-acetylmuramoyl-L-alanyl-D-glutamyl-meso-2,6-diaminopimeloyl-D-alanyl-D-alanine (R05630, EC 2.7.8.13). Catalysed by phospho-N-acetylmuramoyl-pentapeptide-transferase: mraY (K7H06_09805).
Undecaprenyl-diphospho-N-acetylmuramoyl-L-alanyl-D-glutamyl-meso-2,6-diaminopimeloyl-D-alanyl-D-alanine <=> Undecaprenyl-diphospho-N-acetylmuramoyl-(N-acetylglucosamine)-L-alanyl-D-glutamyl-meso-2,6-diaminopimeloyl-D-alanyl-D-alanine. Undecaprenyl-diphospho-N-acetylmuramoyl-L-alanyl-D-glutamyl-meso-2,6-diaminopimeloyl-D-alanyl-D-alanine + UDP-N-acetyl-alpha-D-glucosamine <=> Undecaprenyl-diphospho-N-acetylmuramoyl-(N-acetylglucosamine)-L-alanyl-D-glutamyl-meso-2,6-diaminopimeloyl-D-alanyl-D-alanine + UDP (R05032, EC 2.4.1.227). Catalysed by UDP-N-acetylglucosamine--N-acetylmuramyl-(pentapeptide) pyrophosphoryl-undecaprenol N-acetylglucosamine transferase: murG (K7H06_09790).
Sucrose <=> D-Glucose + D-Fructose. Sucrose + H2O <=> D-Fructose + D-Glucose (R00801, EC 3.2.1.20). Catalysed by alpha-glucosidase: K7H06_03965, K7H06_10430.
L-Lyxonate <=> 2-Dehydro-3-deoxy-L-arabinonate. L-Lyxonate <=> 2-Dehydro-3-deoxy-L-arabinonate + H2O (R12761, EC 4.2.1.176). Catalysed by L-lyxonate dehydratase: K7H06_02625.
(Indol-3-yl)acetamide <=> Indole-3-acetate. (Indol-3-yl)acetamide + H2O <=> Indole-3-acetate + Ammonia (R03096, EC 3.5.1.4). Catalysed by amidase: K7H06_03990.
Nicotinate D-ribonucleotide <=> Nicotinate. Nicotinate D-ribonucleotide + Diphosphate + ADP + Orthophosphate <=> Nicotinate + 5-Phospho-alpha-D-ribose 1-diphosphate + ATP + H2O + H+ (R01724, EC 6.3.4.21). Catalysed by nicotinate phosphoribosyltransferase: K7H06_06585.
Nicotinate D-ribonucleotide <=> Nicotinate D-ribonucleoside. Nicotinate D-ribonucleotide + H2O <=> Nicotinate D-ribonucleoside + Orthophosphate (R03346, EC 3.1.3.5). Catalysed by 5'/3'-nucleotidase: surE; 5'-nucleotidase / UDP-sugar diphosphatase: K7H06_16155.
Nicotinate D-ribonucleoside <=> Nicotinate. Nicotinate D-ribonucleoside + Orthophosphate <=> Nicotinate + alpha-D-Ribose 1-phosphate + H+ (R02295, EC 2.4.2.1). Catalysed by purine-nucleoside phosphorylase: K7H06_10320; purine-nucleoside phosphorylase: deoD.
NAD+ <=> NADP+. ATP + NAD+ <=> ADP + NADP+ (R00104, EC 2.7.1.23). Catalysed by NAD+ kinase: K7H06_12255.
NAD+ <=> Nicotinamide. NAD+ + Histone N6-acetyl-L-lysine + H2O <=> Nicotinamide + Histone-L-lysine + O-Acetyl-ADP-ribose + H+ (R10633, EC 2.3.1.286). Catalysed by NAD-dependent protein deacetylase/lipoamidase: K7H06_00965, K7H06_06060.
NAD+ <=> Nicotinamide. NAD+ + Protein N6-acetyl-L-lysine + H2O <=> Nicotinamide + Protein lysine + O-Acetyl-ADP-ribose + H+ (R10634, EC 2.3.1.286). Catalysed by NAD-dependent protein deacetylase/lipoamidase: K7H06_00965, K7H06_06060.
dGDP <=> dGTP. dGTP + Pyruvate <=> dGDP + Phosphoenolpyruvate (R01858, EC 2.7.1.40). Catalysed by pyruvate kinase: pyk.
dGDP <=> dGMP. ATP + dGMP <=> ADP + dGDP (R02090, EC 2.7.4.8). Catalysed by guanylate kinase: gmk.
dCDP <=> dCMP. ATP + dCMP <=> ADP + dCDP (R01665, EC 2.7.4.25). Catalysed by CMP/dCMP kinase: cmk.
L-Alanine <=> Pyruvate. L-Alanine + NAD+ + H2O <=> Pyruvate + Ammonia + NADH + H+ (R00396, EC 1.4.1.1). Catalysed by alanine dehydrogenase: ald (K7H06_08235), K7H06_10055, K7H06_10290, K7H06_14175, K7H06_18520.
L-Alanine <=> D-Alanine (R00401, EC 5.1.1.1). Catalysed by alanine racemase: alr (K7H06_01740), alr (K7H06_11500).
Formate <=> CO2. Formate + NAD+ <=> H+ + CO2 + NADH (R00519, EC 1.17.1.9). Catalysed by formate dehydrogenase major subunit: K7H06_14235.
L-Citrulline <=> L-Arginine. L-Arginine + H2O <=> L-Citrulline + Ammonia (R00552, EC 3.5.3.6). Catalysed by arginine deiminase: arcA (K7H06_21085).
4-Guanidinobutanamide <=> 4-Guanidinobutanoate. 4-Guanidinobutanamide + H2O <=> 4-Guanidinobutanoate + Ammonia (R03180, EC 3.5.1.4). Catalysed by amidase: K7H06_03990.
Indole <=> L-Tryptophan. L-Serine + Indole <=> L-Tryptophan + H2O (R00674, EC 4.2.1.20). Catalysed by tryptophan synthase alpha chain: trpA; tryptophan synthase beta chain: trpB.

Name of this pathway: Metabolic pathways - Crassaminicella profunda
KEGG pathway cprf01100
